A KEGG organism pathway
Organism: Leptolinea sp. HRD-7 (Prokaryotes > Bacteria > Chloroflexota > Leptolinea) (part 3 of 4)
Derived from the reference map by orthology, which does not show that the pathway is active here.

Further reactions
3-Ketopimeloyl-[acp] methyl ester <=> 3-Hydroxypimeloyl-[acp] methyl ester. 3-Ketopimeloyl-[acp] methyl ester + NADPH + H+ <=> 3-Hydroxypimeloyl-[acp] methyl ester + NADP+ (R10120, EC 1.1.1.100). Catalysed by 3-oxoacyl-[acyl-carrier protein] reductase: hrd7_13090, hrd7_32250.
Uridine <=> alpha-D-Ribose 1-phosphate. Uridine + Orthophosphate <=> Uracil + alpha-D-Ribose 1-phosphate (R01876, EC 2.4.2.2, 2.4.2.3). Catalysed by pyrimidine-nucleoside phosphorylase: pdp (hrd7_32820); uridine phosphorylase: hrd7_23010.
D-Ribulose 1-phosphate <=> Glycerone phosphate. D-Ribulose 1-phosphate <=> Glycerone phosphate + Glycolaldehyde (R12696, EC 4.1.2.17). Catalysed by L-fuculose-phosphate aldolase: fucA (hrd7_01530).
Riboflavin <=> FMN. ATP + Riboflavin <=> ADP + FMN (R00549, EC 2.7.1.26). Catalysed by riboflavin kinase / FMN adenylyltransferase: hrd7_25650.
FMN <=> FAD. ATP + FMN <=> Diphosphate + FAD (R00161, EC 2.7.7.2). Catalysed by riboflavin kinase / FMN adenylyltransferase: hrd7_25650.
1,4-Dihydroxy-2-naphthoate + all-trans-Polyprenyl diphosphate <=> Demethylmenaquinol. all-trans-Polyprenyl diphosphate + 1,4-Dihydroxy-2-naphthoate <=> Demethylmenaquinol + Diphosphate + CO2 (R10757, EC 2.5.1.74). Catalysed by 1,4-dihydroxy-2-naphthoate polyprenyltransferase: menA_1 (hrd7_15010), menA_2 (hrd7_24960).
UDP-glucose <=> UDP-glucuronate. UDP-glucose + H2O + 2 NAD+ <=> UDP-glucuronate + 2 NADH + 2 H+ (R00286, EC 1.1.1.22). Catalysed by UDPglucose 6-dehydrogenase: hrd7_25840.
D-Glucuronate <=> L-Gulonate. L-Gulonate + NADP+ <=> D-Glucuronate + NADPH + H+ (R01481, EC 1.1.1.2). Catalysed by alcohol dehydrogenase (NADP+): hrd7_28310.
D-Xylulose <=> D-Xylulose 5-phosphate. ATP + D-Xylulose <=> ADP + D-Xylulose 5-phosphate (R01639, EC 2.7.1.17). Catalysed by xylulokinase: hrd7_06360, hrd7_13050, hrd7_19260.
Cob(II)yrinate a,c diamide <=> Adenosyl cobyrinate a,c diamide. 2 ATP + 2 Cob(II)yrinate a,c diamide + [Reduced NADPH---hemoprotein reductase] <=> 2 Triphosphate + 2 Adenosyl cobyrinate a,c diamide + [Oxidized NADPH---hemoprotein reductase] (R12184, EC 2.5.1.17). Catalysed by cob(I)alamin adenosyltransferase: hrd7_13650.
Adenosyl cobinamide <=> Adenosyl cobinamide phosphate. Adenosyl cobinamide + ATP <=> Adenosyl cobinamide phosphate + ADP (R05221, EC 2.7.1.156). Catalysed by adenosylcobinamide kinase / adenosylcobinamide-phosphate guanylyltransferase: cobU (hrd7_06560).
Adenosyl cobinamide <=> Adenosyl cobinamide phosphate. Adenosyl cobinamide + GTP <=> Adenosyl cobinamide phosphate + GDP (R06558, EC 2.7.1.156). Catalysed by adenosylcobinamide kinase / adenosylcobinamide-phosphate guanylyltransferase: cobU.
Adenosyl cobinamide phosphate <=> Adenosine-GDP-cobinamide. Adenosyl cobinamide phosphate + GTP <=> Adenosine-GDP-cobinamide + Diphosphate (R05222, EC 2.7.7.62). Catalysed by adenosylcobinamide kinase / adenosylcobinamide-phosphate guanylyltransferase: cobU.
Dimethylbenzimidazole <=> N1-(5-Phospho-alpha-D-ribosyl)-5,6-dimethylbenzimidazole. Nicotinate D-ribonucleotide + Dimethylbenzimidazole <=> Nicotinate + N1-(5-Phospho-alpha-D-ribosyl)-5,6-dimethylbenzimidazole + H+ (R04148, EC 2.4.2.21). Catalysed by nicotinate-nucleotide--dimethylbenzimidazole phosphoribosyltransferase: cobT (hrd7_06530).
L-Formylkynurenine <=> L-Kynurenine. L-Formylkynurenine + H2O <=> Formate + L-Kynurenine (R01959, EC 3.5.1.9). Catalysed by arylformamidase: hrd7_28570.
(Z)-But-2-ene-1,2,3-tricarboxylate <=> (2S,3R)-3-Hydroxybutane-1,2,3-tricarboxylate. (2S,3R)-3-Hydroxybutane-1,2,3-tricarboxylate <=> (Z)-But-2-ene-1,2,3-tricarboxylate + H2O (R04425, EC 4.2.1.99). Catalysed by aconitate hydratase A / 2-methylisocitrate dehydratase: acoA.
L-Leucine <=> 4-Methyl-2-oxopentanoate. L-Leucine + 2-Oxoglutarate <=> 4-Methyl-2-oxopentanoate + L-Glutamate (R01090, EC 2.6.1.42). Catalysed by branched-chain amino acid aminotransferase: ilvE.
Oxaloacetate <=> Phosphoenolpyruvate. ATP + Oxaloacetate <=> ADP + Phosphoenolpyruvate + CO2 (R00341, EC 4.1.1.49). Catalysed by phosphoenolpyruvate carboxykinase (ATP): pckA1 (hrd7_27110).
N-Acetylornithine + Carbamoyl phosphate <=> N-Acetyl-L-citrulline. Carbamoyl phosphate + N-Acetylornithine <=> Orthophosphate + N-Acetyl-L-citrulline (R07245, EC 2.1.3.9). Catalysed by N-acetylornithine carbamoyltransferase: hrd7_25920.
Anthraniloyl-CoA <=> 2-Methylquinolin-4-ol. Anthraniloyl-CoA + 2 Malonyl-CoA <=> 2-Methylquinolin-4-ol + 3 CO2 + 3 CoA (R12049, EC 2.3.1.-). Catalysed by acyl carrier protein: acpP (hrd7_23410).
Indoleglycerol phosphate <=> Indole. Indoleglycerol phosphate <=> Indole + D-Glyceraldehyde 3-phosphate (R02340, EC 4.2.1.20). Catalysed by tryptophan synthase alpha chain: trpA; tryptophan synthase beta chain: trpB_1; tryptophan synthase beta chain: trpB_2.
5,10-Methylenetetrahydrofolate <=> 5-Methyltetrahydrofolate. 5-Methyltetrahydrofolate + NAD+ <=> 5,10-Methylenetetrahydrofolate + NADH + H+ (R07168, EC 1.5.1.54). Catalysed by methylenetetrahydrofolate reductase (NADH): metF (hrd7_12130); methionine synthase / methylenetetrahydrofolate reductase (NADH): metF-2.
IMP <=> Inosine. IMP + H2O <=> Inosine + Orthophosphate (R01126, EC 3.1.3.5). Catalysed by 5'/3'-nucleotidase: surE_1, surE_2.
AMP <=> Adenosine. AMP + H2O <=> Adenosine + Orthophosphate (R00183, EC 3.1.3.5). Catalysed by 5'/3'-nucleotidase: surE_1, surE_2.
Inosine <=> Hypoxanthine. Inosine + Orthophosphate <=> Hypoxanthine + alpha-D-Ribose 1-phosphate (R01863, EC 2.4.2.1). Catalysed by purine-nucleoside phosphorylase: pupG.
Thiamin monophosphate <=> Thiamine. Thiamin monophosphate + H2O <=> Thiamine + Orthophosphate (R02135, EC 3.1.3.100). Catalysed by ribosome biogenesis GTPase / thiamine phosphate phosphatase: rsgA_1 (hrd7_02800), rsgA_2 (hrd7_16570).
Thiamine <=> Thiamin diphosphate. ATP + Thiamine <=> AMP + Thiamin diphosphate (R00619, EC 2.7.6.2). Catalysed by thiamine pyrophosphokinase: hrd7_02900.
UDP-N-acetyl-alpha-D-glucosamine <=> UDP-2-acetamido-2,6-dideoxy-beta-L-arabino-hexos-4-ulose. UDP-N-acetyl-alpha-D-glucosamine <=> UDP-2-acetamido-2,6-dideoxy-beta-L-arabino-hexos-4-ulose + H2O (R09697, EC 4.2.1.115). Catalysed by UDP-N-acetylglucosamine 4,6-dehydratase: hrd7_00790.
2-trans,6-trans-Farnesal <=> Farnesoic acid. 2-trans,6-trans-Farnesal + NAD+ + H2O <=> Farnesoic acid + NADH + H+ (R08146, EC 1.2.1.3). Catalysed by aldehyde dehydrogenase (NAD+): aldH (hrd7_12450).
5,6-Dihydrouracil <=> 3-Ureidopropionate. 5,6-Dihydrouracil + H2O <=> 3-Ureidopropionate (R02269, EC 3.5.2.2). Catalysed by dihydropyrimidinase: hyuA (hrd7_26040).
(R)-5,6-Dihydrothymine <=> (R)-3-Ureidoisobutyrate. (R)-5,6-Dihydrothymine + H2O <=> (R)-3-Ureidoisobutyrate (R03055, EC 3.5.2.2). Catalysed by dihydropyrimidinase: hyuA.
Carbamoyl phosphate <=> N-Carbamoyl-L-aspartate. Carbamoyl phosphate + L-Aspartate <=> Orthophosphate + N-Carbamoyl-L-aspartate (R01397, EC 2.1.3.2). Catalysed by aspartate carbamoyltransferase catalytic subunit: hrd7_15330, hrd7_25880.
(S)-Dihydroorotate <=> Orotate. (S)-Dihydroorotate + Fumarate <=> Orotate + Succinate (R01867, EC 1.3.98.1). Catalysed by dihydroorotate dehydrogenase (fumarate): hrd7_11400.
(S)-Dihydroorotate <=> Orotate. (S)-Dihydroorotate + Quinone <=> Orotate + Hydroquinone (R01868, EC 1.3.5.2). Catalysed by dihydroorotate dehydrogenase: pyrD_2 (hrd7_15310).
D-Glucose 1-phosphate <=> ADP-glucose. ATP + D-Glucose 1-phosphate <=> Diphosphate + ADP-glucose (R00948, EC 2.7.7.27). Catalysed by glucose-1-phosphate adenylyltransferase: glgC_1 (hrd7_10320), glgC_2 (hrd7_29230).
dTMP <=> dTDP. ATP + dTMP <=> ADP + dTDP (R02094, EC 2.7.4.9). Catalysed by dTMP kinase: tmk (hrd7_09900), hrd7_22280.
dTDP <=> dTTP. ATP + dTDP <=> ADP + dTTP (R02093, EC 2.7.4.6). Catalysed by nucleoside-diphosphate kinase: hrd7_29160.
N-Acetyl-D-mannosamine 6-phosphate <=> N-Acetylneuraminate 9-phosphate. N-Acetylneuraminate 9-phosphate + Orthophosphate <=> N-Acetyl-D-mannosamine 6-phosphate + Phosphoenolpyruvate + H2O (R04435, EC 2.5.1.56). Catalysed by N-acetylneuraminate synthase: hrd7_00630.
6-Amino-6-deoxyfutalosine <=> Futalosine. 6-Amino-6-deoxyfutalosine + H2O <=> Futalosine + Ammonia (R10695, EC 3.5.4.40). Catalysed by aminodeoxyfutalosine deaminase: hrd7_30670.
D-Glyceraldehyde <=> D-Glycerate. D-Glyceraldehyde + H2O + Oxidized ferredoxin <=> D-Glycerate + H+ + Reduced ferredoxin (R08571, EC 1.2.7.5). Catalysed by aldehyde:ferredoxin oxidoreductase: hrd7_20300, hrd7_20390.
L-Tyrosine <=> 3-(4-Hydroxyphenyl)pyruvate. L-Tyrosine + 2-Oxoglutarate <=> 3-(4-Hydroxyphenyl)pyruvate + L-Glutamate (R00734, EC 2.6.1.9). Catalysed by histidinol-phosphate aminotransferase: hisC.
O-Phospho-L-homoserine <=> L-Threonine. O-Phospho-L-homoserine + H2O <=> L-Threonine + Orthophosphate (R01466, EC 4.2.3.1). Catalysed by threonine synthase: hrd7_19110, hrd7_26000.
Ascorbate <=> L-Ascorbate 6-phosphate. Protein N(pi)-phospho-L-histidine + Ascorbate <=> Protein histidine + L-Ascorbate 6-phosphate (R07671, EC 2.7.1.194). Catalysed by ascorbate PTS system EIIB component: hrd7_34010; ascorbate PTS system EIIC component: ulaA (hrd7_34000).
L-Ribulose 5-phosphate <=> D-Xylulose 5-phosphate (R05850, EC 5.1.3.4). Catalysed by L-ribulose-5-phosphate 4-epimerase: araD (hrd7_34150).
dTDP-4-oxo-2,6-dideoxy-D-allose <=> dTDP-3-methyl-4-oxo-2,6-dideoxy-D-glucose. S-Adenosyl-L-methionine + dTDP-4-oxo-2,6-dideoxy-D-allose <=> S-Adenosyl-L-homocysteine + dTDP-3-methyl-4-oxo-2,6-dideoxy-D-glucose (R08933, EC 2.1.1.-). Catalysed by NDP-4-keto-2,6-dideoxyhexose 3-C-methyltransferase: hrd7_23770.
L-Serine <=> Pyruvate. L-Serine <=> Pyruvate + Ammonia (R00220, EC 4.3.1.17). Catalysed by L-serine dehydratase: hrd7_14050.
3-Aminopropanal <=> beta-Alanine. 3-Aminopropanal + NAD+ + H2O <=> beta-Alanine + NADH + H+ (R00904, EC 1.2.1.3). Catalysed by aldehyde dehydrogenase (NAD+): aldH.
CDP-3,6-dideoxy-D-glucose <=> CDP-3,6-dideoxy-D-mannose (R04266, EC 5.1.3.10). Catalysed by CDP-paratose 2-epimerase: hrd7_29830.
UDP-N-acetyl-alpha-D-glucosamine <=> UDP-N-acetyl-2-amino-2-deoxy-D-glucuronate. UDP-N-acetyl-alpha-D-glucosamine + 2 NAD+ + H2O <=> UDP-N-acetyl-2-amino-2-deoxy-D-glucuronate + 2 NADH + 2 H+ (R00421, EC 1.1.1.136). Catalysed by UDP-N-acetyl-D-glucosamine dehydrogenase: hrd7_03080.
1D-myo-Inositol 3-phosphate <=> myo-Inositol. 1D-myo-Inositol 3-phosphate + H2O <=> myo-Inositol + Orthophosphate (R01187, EC 3.1.3.25). Catalysed by myo-inositol-1(or 4)-monophosphatase: hrd7_09740.
N4-Acetylaminobutanal <=> 4-Acetamidobutanoate. N4-Acetylaminobutanal + NAD+ + H2O <=> 4-Acetamidobutanoate + NADH + H+ (R05050, EC 1.2.1.3). Catalysed by aldehyde dehydrogenase (NAD+): aldH.
UDP-alpha-D-galactose <=> UDP-glucose. UDP-glucose <=> UDP-alpha-D-galactose (R00291, EC 5.1.3.2). Catalysed by UDP-glucose 4-epimerase: galE (hrd7_09420), hrd7_17330.
2,5-Dioxopentanoate <=> 2-Oxoglutarate. 2,5-Dioxopentanoate + NADP+ + H2O <=> 2-Oxoglutarate + NADPH + H+ (R00264, EC 1.2.1.3). Catalysed by aldehyde dehydrogenase (NAD+): aldH.
3-Phospho-D-glycerate <=> 3-Phosphonooxypyruvate. 3-Phospho-D-glycerate + NAD+ <=> 3-Phosphonooxypyruvate + NADH + H+ (R01513, EC 1.1.1.95). Catalysed by D-3-phosphoglycerate dehydrogenase / 2-oxoglutarate reductase: hrd7_21910.
L-Ornithine <=> D-Ornithine (R00672, EC 5.1.1.10). Catalysed by amino-acid racemase: hrd7_08980.
L-Arogenate <=> L-Phenylalanine. L-Arogenate <=> L-Phenylalanine + H2O + CO2 (R00691, EC 4.2.1.51). Catalysed by prephenate dehydratase: pheA.
N-Acetyl-D-mannosamine <=> N-Acetylneuraminate. N-Acetylneuraminate + Orthophosphate <=> N-Acetyl-D-mannosamine + Phosphoenolpyruvate + H2O (R01804, EC 2.5.1.56). Catalysed by N-acetylneuraminate synthase: hrd7_00630.
L-Glutamate 5-semialdehyde <=> L-Glutamate. L-Glutamate 5-semialdehyde + NADP+ + H2O <=> L-Glutamate + NADPH + H+ (R13148, EC 1.2.1.88). Catalysed by 1-pyrroline-5-carboxylate dehydrogenase: rocA (hrd7_00280).
Starch <=> D-Glucose 1-phosphate. Starch + Orthophosphate <=> Amylose + D-Glucose 1-phosphate (R02111, EC 2.4.1.1). Catalysed by glycogen phosphorylase: hrd7_14760, hrd7_16330; 4-alpha-glucanotransferase: hrd7_29240.
Ubiquinone + NADH + H+ => Ubiquinol + NAD+. Ubiquinone + NADH + H+ + 4 H+ <=> Ubiquinol + NAD+ + 4 H+ (R11945, EC 7.1.1.2). Catalysed by NADH-quinone oxidoreductase subunit A: nuoA_1 (hrd7_01920), nuoA_2 (hrd7_07640); NADH-quinone oxidoreductase subunit B: nuoB2 (hrd7_07630), hrd7_27400; NADH-quinone oxidoreductase subunit C: hrd7_07620; NADH-quinone oxidoreductase subunit D: nuoD2 (hrd7_07610), hrd7_27390; NADH-quinone oxidoreductase subunit E: hrd7_07600, hrd7_12690, hrd7_19700, hrd7_26620; NADH-quinone oxidoreductase subunit F: hrd7_07590, hymB (hrd7_12680), hrd7_19690, hrd7_21300, hrd7_26590; NADH-quinone oxidoreductase subunit G: hrd7_07580, hymC (hrd7_12670); NADH-quinone oxidoreductase subunit H: nuoH1 (hrd7_07570); NADH-quinone oxidoreductase subunit I: nuoI (hrd7_07560); NADH-quinone oxidoreductase subunit J: hrd7_07550; NADH-quinone oxidoreductase subunit K: nuoK_1 (hrd7_01890), nuoK_2 (hrd7_07540); NADH-quinone oxidoreductase subunit L: hrd7_01880, hrd7_07530, hrd7_17070; NADH-quinone oxidoreductase subunit M: hrd7_01860, hrd7_01870, nuoM-1 (hrd7_07520); NADH-quinone oxidoreductase subunit N: ndhB (hrd7_01850); bidirectional [NiFe] hydrogenase diaphorase subunit: hrd7_08880; bidirectional [NiFe] hydrogenase diaphorase subunit: hrd7_08870; bidirectional [NiFe] hydrogenase diaphorase subunit: hoxU (hrd7_08860).
D-Ribose 5-phosphate <=> 5-Phospho-alpha-D-ribose 1-diphosphate. ATP + D-Ribose 5-phosphate <=> AMP + 5-Phospho-alpha-D-ribose 1-diphosphate (R01049, EC 2.7.6.1). Catalysed by ribose-phosphate pyrophosphokinase: prs (hrd7_16700).
D-Ribose 5-phosphate + D-Glyceraldehyde 3-phosphate + L-Glutamine <=> Pyridoxal phosphate. D-Ribose 5-phosphate + D-Glyceraldehyde 3-phosphate + L-Glutamine <=> Pyridoxal phosphate + L-Glutamate + 3 H2O + Orthophosphate (R10089, EC 4.3.3.6). Catalysed by pyridoxal 5'-phosphate synthase pdxS subunit: pdxS (hrd7_09860); pyridoxal 5'-phosphate synthase pdxT subunit: pdxT (hrd7_09870).
2-Oxoadipate <=> Glutaryl-CoA. 2-Oxoadipate + CoA + NAD+ <=> Glutaryl-CoA + CO2 + NADH + H+ (R01933, EC 1.2.1.-). Catalysed by dihydrolipoyl dehydrogenase: hrd7_19750.
3-Oxostearoyl-[acp] <=> (3R)-3-Hydroxyoctadecanoyl-[acyl-carrier protein]. 3-Oxostearoyl-[acp] + NADPH + H+ <=> (3R)-3-Hydroxyoctadecanoyl-[acyl-carrier protein] + NADP+ (R07763, EC 1.1.1.100). Catalysed by 3-oxoacyl-[acyl-carrier protein] reductase: hrd7_13090, hrd7_32250.
Octanoic acid <=> [Lipoyl-carrier protein E2]-N6-octanoyl-L-lysine. ATP + Octanoic acid + Lipoyl-carrier protein E2 <=> [Lipoyl-carrier protein E2]-N6-octanoyl-L-lysine + AMP + Diphosphate (R12429, EC 6.3.1.20). Catalysed by lipoate---protein ligase: lplA2 (hrd7_05300).
Retinol <=> Retinal. Retinol + NAD+ <=> Retinal + NADH + H+ (R02124, EC 1.1.1.1). Catalysed by alcohol dehydrogenase: hrd7_15490, hrd7_30700.
CoA <=> Acyl-carrier protein. CoA + Apo-[acyl-carrier protein] <=> Adenosine 3',5'-bisphosphate + Acyl-carrier protein (R01625, EC 2.7.8.7). Catalysed by holo-[acyl-carrier protein] synthase: acpS (hrd7_19630).
L-Glutamate <=> L-Glutamine. L-Glutamine + H2O <=> L-Glutamate + Ammonia (R00256, EC 3.5.1.2, 6.3.5.5). Catalysed by carbamoyl-phosphate synthase large subunit: hrd7_12830; carbamoyl-phosphate synthase small subunit: carA; phosphoribosylformylglycinamidine synthase subunit PurQ / glutaminase: purQ.
L-Glutamate <=> D-Glutamate (R00260, EC 5.1.1.3). Catalysed by glutamate racemase: murI (hrd7_19910).
2-Oxoglutarate <=> L-Glutamate. 2 L-Glutamate + NADP+ <=> L-Glutamine + 2-Oxoglutarate + NADPH + H+ (R00114, EC 1.4.1.13). Catalysed by glutamate synthase (NADPH) large chain: gltB; glutamate synthase (NADPH) small chain: gltD, hrd7_19660.
L-Glutamate <=> (S)-1-Pyrroline-5-carboxylate. (S)-1-Pyrroline-5-carboxylate + NAD+ + 2 H2O <=> L-Glutamate + NADH + H+ (R00707, EC 1.2.1.88). Catalysed by 1-pyrroline-5-carboxylate dehydrogenase: rocA.
2-Oxoglutarate <=> L-Glutamate. L-Glutamate + NAD+ + H2O <=> 2-Oxoglutarate + Ammonia + NADH + H+ (R00243, EC 1.4.1.3). Catalysed by glutamate dehydrogenase (NAD(P)+): hrd7_07040, gluD.
L-erythro-4-Hydroxyglutamate <=> L-1-Pyrroline-3-hydroxy-5-carboxylate. L-1-Pyrroline-3-hydroxy-5-carboxylate + NAD+ + 2 H2O <=> L-erythro-4-Hydroxyglutamate + NADH + H+ (R04444, EC 1.2.1.88). Catalysed by 1-pyrroline-5-carboxylate dehydrogenase: rocA.
L-erythro-4-Hydroxyglutamate <=> L-1-Pyrroline-3-hydroxy-5-carboxylate. L-1-Pyrroline-3-hydroxy-5-carboxylate + NADP+ + 2 H2O <=> L-erythro-4-Hydroxyglutamate + NADPH + H+ (R04445, EC 1.2.1.88). Catalysed by 1-pyrroline-5-carboxylate dehydrogenase: rocA.
L-erythro-4-Hydroxyglutamate <=> L-4-Hydroxyglutamate semialdehyde. L-erythro-4-Hydroxyglutamate + NADH + H+ <=> L-4-Hydroxyglutamate semialdehyde + NAD+ + H2O (R05051, EC 1.2.1.88). Catalysed by 1-pyrroline-5-carboxylate dehydrogenase: rocA.
Glycine <=> L-2-Amino-3-oxobutanoic acid. Acetyl-CoA + Glycine <=> CoA + L-2-Amino-3-oxobutanoic acid (R00371, EC 2.3.1.29). Catalysed by glycine C-acetyltransferase: hrd7_00440.
Glycine <=> L-Threonine. L-Threonine <=> Glycine + Acetaldehyde (R00751, EC 4.1.2.48). Catalysed by threonine aldolase: hrd7_08190, ltaA (hrd7_32750).
Ammonia <=> Carbamoyl phosphate. ATP + Ammonia + HCO3- <=> ADP + Carbamoyl phosphate + H2O (R00150, EC 2.7.2.2). Catalysed by carbamate kinase: hrd7_25930.
Acetate <=> Acetyl-CoA. ATP + Acetate + CoA <=> ADP + Acetyl-CoA + Orthophosphate (R00229, EC 6.2.1.13). Catalysed by acetate---CoA ligase (ADP-forming): hrd7_22860.
Acetaldehyde <=> Acetate. Acetaldehyde + NAD+ + H2O <=> Acetate + NADH + H+ (R00710, EC 1.2.1.3). Catalysed by aldehyde dehydrogenase (NAD+): aldH.
Acetaldehyde <=> Phosphonoacetaldehyde. Phosphonoacetaldehyde + H2O <=> Acetaldehyde + Orthophosphate (R00747, EC 3.11.1.1). Catalysed by phosphonoacetaldehyde hydrolase: phnX (hrd7_06990).
(S)-Lactate <=> (R)-Lactate (R01450, EC 5.1.2.1). Catalysed by lactate racemase: hrd7_27160.
Acetyl phosphate <=> Acetate. Acetyl phosphate + H2O <=> Acetate + Orthophosphate (R00317, EC 3.6.1.7). Catalysed by acylphosphatase: acyP (hrd7_28990).
Pyruvate <=> (S)-Lactate. (S)-Lactate + NAD+ <=> Pyruvate + NADH + H+ (R00703, EC 1.1.1.27). Catalysed by L-lactate dehydrogenase: ldh (hrd7_32950).
Pyruvate <=> L-Cysteine. L-Cysteine + H2O <=> Hydrogen sulfide + Pyruvate + Ammonia (R00782, EC 4.4.1.13). Catalysed by cysteine-S-conjugate beta-lyase: hrd7_21840.
L-Cystine <=> Thiocysteine. L-Cystine + H2O <=> Pyruvate + Ammonia + Thiocysteine (R02408, EC 4.4.1.13). Catalysed by cysteine-S-conjugate beta-lyase: hrd7_21840.
D-Alanine <=> D-Alanyl-D-alanine. ATP + 2 D-Alanine <=> ADP + Orthophosphate + D-Alanyl-D-alanine (R01150, EC 6.3.2.4). Catalysed by D-alanine-D-alanine ligase: ddl (hrd7_30370).
L-Cysteine <=> D-Cysteine (R00903, EC 5.1.1.10). Catalysed by amino-acid racemase: hrd7_08980.
L-Cysteine + [Enzyme]-cysteine <=> [Enzyme]-S-sulfanylcysteine. [Enzyme]-cysteine + L-Cysteine <=> [Enzyme]-S-sulfanylcysteine + L-Alanine (R07460, EC 2.8.1.7). Catalysed by cysteine desulfurase: nifS (hrd7_27630).
Phosphoenolpyruvate <=> Pyruvate. Nucleoside triphosphate + Pyruvate <=> NDP + Phosphoenolpyruvate (R02320, EC 2.7.1.40). Catalysed by pyruvate kinase: hrd7_27300.
Enolpyruvoyl-2-diphospho-5'-guanosine <=> Dehydro coenzyme F420-0. Enolpyruvoyl-2-diphospho-5'-guanosine + 7,8-Didemethyl-8-hydroxy-5-deazariboflavin <=> GMP + Dehydro coenzyme F420-0 (R12648, EC 2.7.8.28). Catalysed by LPPG:FO 2-phospho-L-lactate transferase: hrd7_26920.
Oxaloacetate <=> L-Aspartate. L-Aspartate + H2O + Oxygen <=> Oxaloacetate + Ammonia + Hydrogen peroxide (R00357, EC 1.4.3.16). Catalysed by L-aspartate oxidase: nadB.
Oxaloacetate <=> Pyruvate. Oxaloacetate + 2 Sodium cation <=> Pyruvate + CO2 + 2 Sodium cation (R12212, EC 7.2.4.2). Catalysed by carboxybiotin decarboxylase: hrd7_07180.
Glyoxylate <=> Glycolate. Glycolate + NAD+ <=> Glyoxylate + NADH + H+ (R00717, EC 1.1.1.29). Catalysed by glycerate dehydrogenase: hrd7_14660, hrd7_14710.
2-Oxoglutarate <=> Succinyl-CoA. 2-Oxoglutarate + CoA + NAD+ <=> Succinyl-CoA + CO2 + NADH + H+ (R08549, EC 1.2.1.105). Catalysed by dihydrolipoyl dehydrogenase: hrd7_19750.
D-Glutamate <=> D-Glutamine. D-Glutamine + H2O <=> D-Glutamate + Ammonia (R01579, EC 3.5.1.2). Catalysed by phosphoribosylformylglycinamidine synthase subunit PurQ / glutaminase: purQ.
L-Glutamine <=> D-Glutamine (R00579, EC 5.1.1.10). Catalysed by amino-acid racemase: hrd7_08980.
5'-Methylthioadenosine <=> 5'-S-Methyl-5'-thioinosine. 5'-Methylthioadenosine + H2O <=> 5'-S-Methyl-5'-thioinosine + Ammonia (R09660, EC 3.5.4.31). Catalysed by 5-methylthioadenosine/S-adenosylhomocysteine deaminase: mtaD (hrd7_29210).
4-Hydroxybutanoic acid <=> 4-Hydroxybutyryl-CoA. 4-Hydroxybutanoic acid + Acetyl-CoA <=> 4-Hydroxybutyryl-CoA + Acetate (R05336, EC 2.8.3.-). Catalysed by 4-hydroxybutyrate CoA-transferase: hrd7_27290.
(S)-Methylmalonate semialdehyde <=> Methylmalonate. (S)-Methylmalonate semialdehyde + NAD+ + H2O <=> Methylmalonate + NADH + H+ (R03869, EC 1.2.1.3). Catalysed by aldehyde dehydrogenase (NAD+): aldH.
Mandelonitrile <=> Prunasin. Prunasin + H2O <=> Mandelonitrile + D-Glucose (R02558, EC 3.2.1.21). Catalysed by beta-glucosidase: hrd7_18270; beta-glucosidase: hrd7_22730, hrd7_31830.
Prunasin <=> Amygdalin. Prunasin + D-Glucose <=> Amygdalin + H2O (R02985, EC 3.2.1.21). Catalysed by beta-glucosidase: hrd7_18270; beta-glucosidase: hrd7_22730, hrd7_31830.
Quercetin <=> Isoquercitrin. Isoquercitrin + H2O <=> Quercetin + beta-D-Glucose (R13065, EC 3.2.1.21). Catalysed by beta-glucosidase: hrd7_18270; beta-glucosidase: hrd7_22730, hrd7_31830.
Itaconate <=> Itaconyl-CoA. ATP + Itaconate + CoA <=> ADP + Orthophosphate + Itaconyl-CoA (R02404, EC 6.2.1.5). Catalysed by succinyl-CoA synthetase alpha subunit: hrd7_23400; succinyl-CoA synthetase beta subunit: sucC.
Glycerone phosphate <=> Methylglyoxal. Glycerone phosphate <=> Methylglyoxal + Orthophosphate (R01016, EC 4.2.3.3). Catalysed by methylglyoxal synthase: mgsA (hrd7_30680).
D-Fructose 6-phosphate <=> D-Fructose 1,6-bisphosphate. Diphosphate + D-Fructose 6-phosphate <=> Orthophosphate + D-Fructose 1,6-bisphosphate (R00764, EC 2.7.1.90). Catalysed by ATP-dependent phosphofructokinase / diphosphate-dependent phosphofructokinase: hrd7_02520, pfkA_1, pfk-2.
D-Ribulose 5-phosphate <=> D-Ribulose. ATP + D-Ribulose <=> ADP + D-Ribulose 5-phosphate (R01526, EC 2.7.1.16). Catalysed by L-ribulokinase: araB (hrd7_34140).
GTP <=> Guanosine 3'-diphosphate 5'-triphosphate. ATP + GTP <=> AMP + Guanosine 3'-diphosphate 5'-triphosphate (R00429, EC 2.7.6.5). Catalysed by GTP diphosphokinase / guanosine-3',5'-bis(diphosphate) 3'-diphosphatase: hrd7_22720.
Guanosine 3',5'-bis(diphosphate) <=> GDP. Guanosine 3',5'-bis(diphosphate) + H2O <=> GDP + Diphosphate (R00336, EC 3.1.7.2). Catalysed by GTP diphosphokinase / guanosine-3',5'-bis(diphosphate) 3'-diphosphatase: hrd7_22720.
GDP <=> GTP. GTP + Pyruvate <=> GDP + Phosphoenolpyruvate (R00430, EC 2.7.1.40). Catalysed by pyruvate kinase: hrd7_27300.
Guanine <=> GMP. GMP + Diphosphate <=> Guanine + 5-Phospho-alpha-D-ribose 1-diphosphate (R01229, EC 2.4.2.22, 2.4.2.8). Catalysed by hypoxanthine phosphoribosyltransferase: hpt (hrd7_22060), hrd7_31440; xanthine phosphoribosyltransferase: xpt (hrd7_16540).
Xanthine <=> Xanthosine 5'-phosphate. Xanthosine 5'-phosphate + Diphosphate <=> Xanthine + 5-Phospho-alpha-D-ribose 1-diphosphate (R02142, EC 2.4.2.22, 2.4.2.8). Catalysed by hypoxanthine phosphoribosyltransferase: hpt, hrd7_31440; xanthine phosphoribosyltransferase: xpt.
Xanthosine 5'-phosphate <=> Xanthosine. Xanthosine 5'-phosphate + H2O <=> Xanthosine + Orthophosphate (R02719, EC 3.1.3.5). Catalysed by 5'/3'-nucleotidase: surE_1, surE_2.
Xanthosine <=> Xanthine. Xanthosine + Orthophosphate <=> Xanthine + alpha-D-Ribose 1-phosphate (R02297, EC 2.4.2.1). Catalysed by purine-nucleoside phosphorylase: pupG.
dGTP <=> dGMP. dGTP + H2O <=> dGMP + Diphosphate (R01855, EC 3.6.1.-). Catalysed by XTP/dITP diphosphohydrolase: hrd7_11500.
dGTP <=> Deoxyguanosine. dGTP + H2O <=> Deoxyguanosine + Triphosphate (R01856, EC 3.1.5.1). Catalysed by dGTPase: hrd7_29950.
Deoxyguanosine <=> dGMP. dGMP + H2O <=> Deoxyguanosine + Orthophosphate (R01968, EC 3.1.3.5). Catalysed by 5'/3'-nucleotidase: surE_1, surE_2.
Deoxyguanosine <=> Guanine. Deoxyguanosine + Orthophosphate <=> Guanine + 2-Deoxy-D-ribose 1-phosphate (R01969, EC 2.4.2.1). Catalysed by purine-nucleoside phosphorylase: pupG.
GTP <=> dGTP. GTP + Formate <=> dGTP + CO2 + H2O (R11633, EC 1.1.98.6). Catalysed by ribonucleoside-triphosphate reductase (formate): nrdD (hrd7_07130).
Tetrahydrofolate <=> 10-Formyltetrahydrofolate. L-Methionyl-tRNA + 10-Formyltetrahydrofolate <=> Tetrahydrofolate + N-Formylmethionyl-tRNA (R03940, EC 2.1.2.9). Catalysed by methionyl-tRNA formyltransferase: fmt (hrd7_29540).
Tetrahydrofolate <=> 5,10-Methenyltetrahydrofolate. 5'-Phosphoribosylglycinamide + 5,10-Methenyltetrahydrofolate + H2O <=> 5'-Phosphoribosyl-N-formylglycinamide + Tetrahydrofolate (R04326, EC 2.1.2.2). Catalysed by phosphoribosylglycinamide formyltransferase 1: purN.
L-Methionine <=> Methanethiol. O-Acetyl-L-homoserine + Methanethiol <=> L-Methionine + Acetate (R00651, EC 2.5.1.49). Catalysed by O-acetylhomoserine (thiol)-lyase: hrd7_06800.
Adenylyl sulfate <=> P1,P4-Bis(5'-adenosyl)tetraphosphate. Adenylyl sulfate + ATP <=> Sulfate + P1,P4-Bis(5'-adenosyl)tetraphosphate (R01618, EC 2.7.7.53). Catalysed by ATP adenylyltransferase: hrd7_15440.
AMP <=> Adenosine. ATP + Adenosine <=> ADP + AMP (R00185, EC 2.7.1.20). Catalysed by adenosine kinase: hrd7_31280.
Adenosine <=> Adenine. Adenosine + Orthophosphate <=> Adenine + alpha-D-Ribose 1-phosphate (R01561, EC 2.4.2.1). Catalysed by purine-nucleoside phosphorylase: pupG.
AMP <=> Adenine. AMP + Diphosphate <=> Adenine + 5-Phospho-alpha-D-ribose 1-diphosphate (R00190, EC 2.4.2.7). Catalysed by adenine phosphoribosyltransferase: hrd7_02990.
P1,P4-Bis(5'-adenosyl)tetraphosphate <=> ADP. ADP + ATP <=> Orthophosphate + P1,P4-Bis(5'-adenosyl)tetraphosphate (R00126, EC 2.7.7.53). Catalysed by ATP adenylyltransferase: hrd7_15440.
dATP <=> dADP. dATP + Pyruvate <=> dADP + Phosphoenolpyruvate (R01138, EC 2.7.1.40). Catalysed by pyruvate kinase: hrd7_27300.
dADP <=> dAMP. ATP + dAMP <=> ADP + dADP (R01547, EC 2.7.4.3). Catalysed by adenylate kinase: adk.
dAMP <=> Deoxyadenosine. dAMP + H2O <=> Deoxyadenosine + Orthophosphate (R02088, EC 3.1.3.5). Catalysed by 5'/3'-nucleotidase: surE_1, surE_2.
Deoxyadenosine <=> Adenine. Deoxyadenosine + Orthophosphate <=> Adenine + 2-Deoxy-D-ribose 1-phosphate (R02557, EC 2.4.2.1). Catalysed by purine-nucleoside phosphorylase: pupG.
dAMP <=> Deoxyadenosine. ATP + Deoxyadenosine <=> ADP + dAMP (R02089, EC 2.7.1.76). Catalysed by deoxyadenosine/deoxycytidine kinase: hrd7_30800.
ATP <=> dATP. ATP + Formate <=> dATP + CO2 + H2O (R11634, EC 1.1.98.6). Catalysed by ribonucleoside-triphosphate reductase (formate): nrdD.
Cob(I)yrinate a,c diamide <=> Adenosyl cobyrinate a,c diamide. Cob(I)yrinate a,c diamide + ATP <=> Adenosyl cobyrinate a,c diamide + Triphosphate (R05220, EC 2.5.1.17). Catalysed by cob(I)alamin adenosyltransferase: hrd7_13650.
1-(5'-Phosphoribosyl)-5-amino-4-imidazolecarboxamide <=> 5-Amino-4-imidazolecarboxyamide. 1-(5'-Phosphoribosyl)-5-amino-4-imidazolecarboxamide + Diphosphate <=> 5-Amino-4-imidazolecarboxyamide + 5-Phospho-alpha-D-ribose 1-diphosphate (R04378, EC 2.4.2.7). Catalysed by adenine phosphoribosyltransferase: hrd7_02990.
Hypoxanthine <=> Adenine. Adenine + H2O <=> Hypoxanthine + Ammonia (R01244, EC 3.5.4.2). Catalysed by adenine deaminase: adeC (hrd7_25950).
Hypoxanthine <=> Deoxyinosine. Deoxyinosine + Orthophosphate <=> Hypoxanthine + 2-Deoxy-D-ribose 1-phosphate (R02748, EC 2.4.2.1). Catalysed by purine-nucleoside phosphorylase: pupG.
IMP <=> Hypoxanthine. IMP + Diphosphate <=> Hypoxanthine + 5-Phospho-alpha-D-ribose 1-diphosphate (R01132, EC 2.4.2.8). Catalysed by hypoxanthine phosphoribosyltransferase: hpt, hrd7_31440.
Dimethylallyl diphosphate <=> tRNA containing 6-isopentenyladenosine. Dimethylallyl diphosphate + tRNA adenine <=> Diphosphate + tRNA containing 6-isopentenyladenosine (R01122, EC 2.5.1.75). Catalysed by tRNA dimethylallyltransferase: miaA (hrd7_29180).
alpha-D-Glucose <=> D-Fructose (R00878, EC 5.3.1.5). Catalysed by xylose isomerase: xylA (hrd7_05970).
D-Fructose <=> D-Fructose 6-phosphate. ATP + D-Fructose <=> ADP + D-Fructose 6-phosphate (R00760, EC 2.7.1.4). Catalysed by fructokinase: hrd7_06300, hrd7_19310.
D-Fructose 1-phosphate <=> Glycerone phosphate. D-Fructose 1-phosphate <=> Glycerone phosphate + D-Glyceraldehyde (R02568, EC 4.1.2.13). Catalysed by fructose-bisphosphate aldolase, class II: hrd7_08490, hrd7_20510, hrd7_28280.
beta-D-Glucose <=> beta-D-Glucose 6-phosphate. Polyphosphate + beta-D-Glucose <=> Polyphosphate + beta-D-Glucose 6-phosphate (R02187, EC 2.7.1.63). Catalysed by polyphosphate glucokinase: hrd7_29290.
CTP <=> CMP. CTP + H2O <=> CMP + Diphosphate (R00515, EC 3.6.1.-). Catalysed by nucleoside triphosphate pyrophosphatase: hrd7_16550.
CMP <=> Cytidine. CMP + H2O <=> Cytidine + Orthophosphate (R00511, EC 3.1.3.5). Catalysed by 5'/3'-nucleotidase: surE_1, surE_2.
Cytidine <=> Uridine. Cytidine + H2O <=> Uridine + Ammonia (R01878, EC 3.5.4.5). Catalysed by cytidine deaminase: cdd (hrd7_07710).
Uracil <=> Pseudouridine 5'-phosphate. Uracil + D-Ribose 5-phosphate <=> Pseudouridine 5'-phosphate + H2O (R01055, EC 4.2.1.70). Catalysed by pseudouridylate synthase: psuG (hrd7_23670).
Cytidine <=> Cytosine. Cytidine + Orthophosphate <=> Cytosine + alpha-D-Ribose 1-phosphate (R02296, EC 2.4.2.2). Catalysed by pyrimidine-nucleoside phosphorylase: pdp.
CMP <=> Cytidine. ATP + Cytidine <=> ADP + CMP (R00513, EC 2.7.1.48). Catalysed by uridine kinase: udk (hrd7_21350), hrd7_29670.
CMP <=> Cytidine. UTP + Cytidine <=> UDP + CMP (R00516). Catalysed by uridine kinase: udk, hrd7_29670.
CMP <=> Cytidine. GTP + Cytidine <=> GDP + CMP (R00517, EC 2.7.1.48). Catalysed by uridine kinase: udk, hrd7_29670.
CMP <=> Cytidine. dATP + Cytidine <=> dADP + CMP (R01548). Catalysed by uridine kinase: udk, hrd7_29670.
CMP <=> Cytidine. dGTP + Cytidine <=> dGDP + CMP (R02091). Catalysed by uridine kinase: udk, hrd7_29670.
CMP <=> Cytidine. dCTP + Cytidine <=> dCDP + CMP (R02371). Catalysed by uridine kinase: udk, hrd7_29670.
CMP <=> Cytidine. dUTP + Cytidine <=> dUDP + CMP (R02372). Catalysed by uridine kinase: udk, hrd7_29670.
CDP <=> CMP. ATP + CMP <=> ADP + CDP (R00512, EC 2.7.4.25). Catalysed by CMP/dCMP kinase: cmk (hrd7_29750).
dCTP <=> dUTP. dCTP + H2O <=> dUTP + Ammonia (R02325, EC 3.5.4.13). Catalysed by dCTP deaminase: dcd (hrd7_31540).
dUDP <=> dUMP. ATP + dUMP <=> ADP + dUDP (R02098, EC 2.7.4.9). Catalysed by dTMP kinase: tmk, hrd7_22280.
dUTP <=> UTP. UTP + Formate <=> dUTP + CO2 + H2O (R11635, EC 1.1.98.6). Catalysed by ribonucleoside-triphosphate reductase (formate): nrdD.

This pathway is Metabolic pathways - Leptolinea sp. HRD-7.
KEGG pathway lek01100
